Reactions with no subsystem in Saccharomyces cerevisiae S288C (part 68 of 154)
Subsystem of pcYeast (hongzhonglu/Unified_Yeast_GEMs_Database), a genome-scale metabolic model of Saccharomyces cerevisiae S288C. It holds 16594 reactions and 677 genes.

10054. biosynthesis of YGR061C Peptide (YGR061C_translation)
   5482 H2O + 2764 ATP + 2718 GTP + 26 Ala-tRNA(GCA) + 26 Ala-tRNA(GCC) + 3 Ala-tRNA(GCG) + 48 Ala-tRNA(GCU) + 37 Arg-tRNA(AGA) + 7 Arg-tRNA(CGU) + 35 Asn-tRNA(AAC) + 42 Asn-tRNA(AAU) + 18 Asp-tRNA(GAC) + 53 Asp-tRNA(GAU) + 48 Gln-tRNA(CAA) + 7 Gln-tRNA(CAG) + 73 Glu-tRNA(GAA) + 21 Glu-tRNA(GAG) + 9 Gly-tRNA(GGC) + 7 Gly-tRNA(GGG) + 80 Gly-tRNA(GGU) + 9 His-tRNA(CAC) + 15 His-tRNA(CAU) + 13 Ile-tRNA(AUA) + 24 Ile-tRNA(AUC) + 48 Ile-tRNA(AUU) + 21 Leu-tRNA(CUA) + 2 Leu-tRNA(CUC) + 5 Leu-tRNA(CUG) + 11 Leu-tRNA(CUU) + 45 Leu-tRNA(UUA) + 50 Leu-tRNA(UUG) + 28 Lys-tRNA(AAA) + 43 Lys-tRNA(AAG) + Met1-tRNA(AUG1) + 30 Met2-tRNA(AUG) + 36 Phe-tRNA(UUC) + 19 Phe-tRNA(UUU) + 39 Pro-tRNA(CCA) + 7 Pro-tRNA(CCC) + 24 Pro-tRNA(CCU) + 7 Ser-tRNA(AGC) + 15 Ser-tRNA(UCA) + 23 Ser-tRNA(UCC) + 5 Ser-tRNA(UCG) + 45 Ser-tRNA(UCU) + 25 Thr-tRNA(ACA) + 12 Thr-tRNA(ACC) + 30 Thr-tRNA(ACU) + 17 Trp-tRNA(UGG) + 13 Tyr-tRNA(UAC) + 18 Tyr-tRNA(UAU) + 10 Val-tRNA(GUA) + 20 Val-tRNA(GUC) + 12 Val-tRNA(GUG) + 37 Val-tRNA(GUU) + 7 Arg-tRNA(AGG) + Arg-tRNA(CGC) + 5 Cys-tRNA(UGC) + 17 Cys-tRNA(UGU) + 9 Gly-tRNA(GGA) + Pro-tRNA(CCG) + 15 Ser-tRNA(AGU) + 4 Thr-tRNA(ACG) => 5482 H+ + 5482 phosphate + 2764 ADP + 2718 GDP + 28 tRNA(AAA) + 35 tRNA(AAC) + 43 tRNA(AAG) + 42 tRNA(AAU) + 25 tRNA(ACA) + 12 tRNA(ACC) + 30 tRNA(ACU) + 37 tRNA(AGA) + 7 tRNA(AGC) + 13 tRNA(AUA) + 24 tRNA(AUC) + 30 tRNA(AUG) + tRNA(AUG1) + 48 tRNA(AUU) + 48 tRNA(CAA) + 9 tRNA(CAC) + 7 tRNA(CAG) + 15 tRNA(CAU) + 39 tRNA(CCA) + 7 tRNA(CCC) + 24 tRNA(CCU) + 7 tRNA(CGU) + 21 tRNA(CUA) + 2 tRNA(CUC) + 5 tRNA(CUG) + 11 tRNA(CUU) + 73 tRNA(GAA) + 18 tRNA(GAC) + 21 tRNA(GAG) + 53 tRNA(GAU) + 26 tRNA(GCA) + 26 tRNA(GCC) + 3 tRNA(GCG) + 48 tRNA(GCU) + 9 tRNA(GGC) + 7 tRNA(GGG) + 80 tRNA(GGU) + 10 tRNA(GUA) + 20 tRNA(GUC) + 12 tRNA(GUG) + 37 tRNA(GUU) + 13 tRNA(UAC) + 18 tRNA(UAU) + 15 tRNA(UCA) + 23 tRNA(UCC) + 5 tRNA(UCG) + 45 tRNA(UCU) + 17 tRNA(UGG) + 45 tRNA(UUA) + 36 tRNA(UUC) + 50 tRNA(UUG) + 19 tRNA(UUU) + 4 tRNA(ACG) + 7 tRNA(AGG) + 15 tRNA(AGU) + tRNA(CCG) + tRNA(CGC) + 9 tRNA(GGA) + 5 tRNA(UGC) + 17 tRNA(UGU) + YGR061C_peptide  (cytoplasm)
   Genes: Ribosome

10055. YGR061C folding (YGR061C_folding_cytoplasm)
   YGR061C_peptide => YGR061C_folding  (cytoplasm)

10056. YGR061C Misfolding (YGR061C_misfolding_cytoplasm)
   YGR061C_folding => YGR061C_misfolding  (cytoplasm)

10057. YGR061C refolding (YGR061C_refolding_cytoplasm)
   YGR061C_misfolding => YGR061C_folding  (cytoplasm)

10058. YGR061C complex formation from its foldings (YGR061C_complex_formation_cytoplasm)
   YGR061C_folding => YGR061C_complex  (cytoplasm)

10059. YGR061C complex degradation_cytoplasm (YGR061C_complex_degradation_cytoplasm)
   YGR061C_complex => YGR061C_subunit  (cytoplasm)

10060. degradation of YGR061C Peptide (YGR061C_subunit_degradation)
   1765 H2O + 1765 ATP + YGR061C_subunit => 1765 H+ + 1765 phosphate + 94 L-glutamate + 31 L-methionine + 103 L-alanine + 55 L-glutamine + 1765 ADP + 71 L-aspartate + 105 L-glycine + 52 L-arginine + 77 L-asparagine + 110 L-serine + 22 L-cysteine + 24 L-histidine + 85 L-isoleucine + 71 L-proline + 71 L-threonine + 17 L-tryptophan + 31 L-tyrosine + 134 L-leucine + 71 L-lysine + 55 L-phenylalanine + 79 L-valine  (cytoplasm)
   Genes: Proteasome

10061. YGR061C Misfolding degradation (YGR061C_degradation_misfolding_cytoplasm)
   YGR061C_misfolding => YGR061C_subunit  (cytoplasm)

10062. biosynthesis of YGR065C Peptide (YGR065C_translation)
   2558 H2O + 1370 ATP + 1188 GTP + 10 Ala-tRNA(GCA) + 14 Ala-tRNA(GCC) + 3 Ala-tRNA(GCG) + 17 Ala-tRNA(GCU) + 12 Arg-tRNA(AGA) + 4 Arg-tRNA(CGU) + 11 Asn-tRNA(AAC) + 17 Asn-tRNA(AAU) + 7 Asp-tRNA(GAC) + 19 Asp-tRNA(GAU) + 9 Gln-tRNA(CAA) + 2 Gln-tRNA(CAG) + 18 Glu-tRNA(GAA) + 7 Glu-tRNA(GAG) + 4 Gly-tRNA(GGC) + 2 Gly-tRNA(GGG) + 17 Gly-tRNA(GGU) + His-tRNA(CAC) + 9 His-tRNA(CAU) + 7 Ile-tRNA(AUA) + 7 Ile-tRNA(AUC) + 25 Ile-tRNA(AUU) + 10 Leu-tRNA(CUA) + 4 Leu-tRNA(CUG) + 9 Leu-tRNA(CUU) + 19 Leu-tRNA(UUA) + 12 Leu-tRNA(UUG) + 15 Lys-tRNA(AAA) + 24 Lys-tRNA(AAG) + Met1-tRNA(AUG1) + 10 Met2-tRNA(AUG) + 13 Phe-tRNA(UUC) + 29 Phe-tRNA(UUU) + 11 Pro-tRNA(CCA) + 5 Pro-tRNA(CCC) + 9 Pro-tRNA(CCU) + 4 Ser-tRNA(AGC) + 8 Ser-tRNA(UCA) + 10 Ser-tRNA(UCC) + 8 Ser-tRNA(UCG) + 8 Ser-tRNA(UCU) + 7 Thr-tRNA(ACA) + 6 Thr-tRNA(ACC) + 15 Thr-tRNA(ACU) + 23 Trp-tRNA(UGG) + 22 Tyr-tRNA(UAC) + 16 Tyr-tRNA(UAU) + 8 Val-tRNA(GUA) + 3 Val-tRNA(GUC) + 10 Val-tRNA(GUG) + 13 Val-tRNA(GUU) + 7 Arg-tRNA(AGG) + Arg-tRNA(CGC) + 2 Arg-tRNA(CGG) + 13 Cys-tRNA(UGU) + 2 Gly-tRNA(GGA) + 9 Ser-tRNA(AGU) + 4 Thr-tRNA(ACG) + Arg-tRNA(CGA) => 2558 H+ + 2558 phosphate + 1370 ADP + 1188 GDP + 15 tRNA(AAA) + 11 tRNA(AAC) + 24 tRNA(AAG) + 17 tRNA(AAU) + 7 tRNA(ACA) + 6 tRNA(ACC) + 15 tRNA(ACU) + 12 tRNA(AGA) + 4 tRNA(AGC) + 7 tRNA(AUA) + 7 tRNA(AUC) + 10 tRNA(AUG) + tRNA(AUG1) + 25 tRNA(AUU) + 9 tRNA(CAA) + tRNA(CAC) + 2 tRNA(CAG) + 9 tRNA(CAU) + 11 tRNA(CCA) + 5 tRNA(CCC) + 9 tRNA(CCU) + 4 tRNA(CGU) + 10 tRNA(CUA) + 4 tRNA(CUG) + 9 tRNA(CUU) + 18 tRNA(GAA) + 7 tRNA(GAC) + 7 tRNA(GAG) + 19 tRNA(GAU) + 10 tRNA(GCA) + 14 tRNA(GCC) + 3 tRNA(GCG) + 17 tRNA(GCU) + 4 tRNA(GGC) + 2 tRNA(GGG) + 17 tRNA(GGU) + 8 tRNA(GUA) + 3 tRNA(GUC) + 10 tRNA(GUG) + 13 tRNA(GUU) + 22 tRNA(UAC) + 16 tRNA(UAU) + 8 tRNA(UCA) + 10 tRNA(UCC) + 8 tRNA(UCG) + 8 tRNA(UCU) + 23 tRNA(UGG) + 19 tRNA(UUA) + 13 tRNA(UUC) + 12 tRNA(UUG) + 29 tRNA(UUU) + 4 tRNA(ACG) + 7 tRNA(AGG) + 9 tRNA(AGU) + tRNA(CGC) + 2 tRNA(CGG) + 2 tRNA(GGA) + 13 tRNA(UGU) + tRNA(CGA) + YGR065C_peptide  (cytoplasm)
   Genes: Ribosome

10063. YGR065C folding (YGR065C_folding_cytoplasm)
   YGR065C_peptide => YGR065C_folding  (cytoplasm)

10064. YGR065C Misfolding (YGR065C_misfolding_cytoplasm)
   YGR065C_folding => YGR065C_misfolding  (cytoplasm)

10065. YGR065C refolding (YGR065C_refolding_cytoplasm)
   YGR065C_misfolding => YGR065C_folding  (cytoplasm)

10066. YGR065C complex formation from its foldings (YGR065C_complex_formation_cytoplasm)
   YGR065C_folding => YGR065C_complex  (cytoplasm)

10067. YGR065C complex degradation_cytoplasm (YGR065C_complex_degradation_cytoplasm)
   YGR065C_complex => YGR065C_subunit  (cytoplasm)

10068. degradation of YGR065C Peptide (YGR065C_subunit_degradation)
   770 H2O + 770 ATP + YGR065C_subunit => 770 H+ + 770 phosphate + 25 L-glutamate + 11 L-methionine + 44 L-alanine + 11 L-glutamine + 770 ADP + 26 L-aspartate + 25 L-glycine + 27 L-arginine + 28 L-asparagine + 47 L-serine + 13 L-cysteine + 10 L-histidine + 39 L-isoleucine + 25 L-proline + 32 L-threonine + 23 L-tryptophan + 38 L-tyrosine + 54 L-leucine + 39 L-lysine + 42 L-phenylalanine + 34 L-valine  (cytoplasm)
   Genes: Proteasome

10069. YGR065C Misfolding degradation (YGR065C_degradation_misfolding_cytoplasm)
   YGR065C_misfolding => YGR065C_subunit  (cytoplasm)

10070. biosynthesis of YGR087C Peptide (YGR087C_translation)
   2794 H2O + 1666 ATP + 1128 GTP + 9 Ala-tRNA(GCA) + 18 Ala-tRNA(GCC) + 3 Ala-tRNA(GCG) + 15 Ala-tRNA(GCU) + 7 Arg-tRNA(AGA) + 17 Asn-tRNA(AAC) + 11 Asn-tRNA(AAU) + 8 Asp-tRNA(GAC) + 20 Asp-tRNA(GAU) + 14 Gln-tRNA(CAA) + 9 Gln-tRNA(CAG) + 21 Glu-tRNA(GAA) + 11 Glu-tRNA(GAG) + 6 Gly-tRNA(GGC) + 7 Gly-tRNA(GGG) + 24 Gly-tRNA(GGU) + 6 His-tRNA(CAC) + 6 His-tRNA(CAU) + 4 Ile-tRNA(AUA) + 20 Ile-tRNA(AUC) + 14 Ile-tRNA(AUU) + 9 Leu-tRNA(CUA) + 3 Leu-tRNA(CUC) + 9 Leu-tRNA(CUG) + 5 Leu-tRNA(CUU) + 11 Leu-tRNA(UUA) + 27 Leu-tRNA(UUG) + 20 Lys-tRNA(AAA) + 19 Lys-tRNA(AAG) + Met1-tRNA(AUG1) + 4 Met2-tRNA(AUG) + 7 Phe-tRNA(UUC) + 17 Phe-tRNA(UUU) + 4 Pro-tRNA(CCA) + 10 Pro-tRNA(CCC) + 9 Pro-tRNA(CCU) + 3 Ser-tRNA(AGC) + 6 Ser-tRNA(UCA) + 12 Ser-tRNA(UCC) + 8 Ser-tRNA(UCG) + 8 Ser-tRNA(UCU) + 11 Thr-tRNA(ACA) + 11 Thr-tRNA(ACC) + 12 Thr-tRNA(ACU) + 7 Trp-tRNA(UGG) + 12 Tyr-tRNA(UAC) + 5 Tyr-tRNA(UAU) + 11 Val-tRNA(GUA) + 7 Val-tRNA(GUC) + 8 Val-tRNA(GUG) + 16 Val-tRNA(GUU) + 4 Arg-tRNA(AGG) + Arg-tRNA(CGC) + Cys-tRNA(UGU) + 5 Gly-tRNA(GGA) + 3 Pro-tRNA(CCG) + Ser-tRNA(AGU) + 6 Thr-tRNA(ACG) => 2794 H+ + 2794 phosphate + 1666 ADP + 1128 GDP + 20 tRNA(AAA) + 17 tRNA(AAC) + 19 tRNA(AAG) + 11 tRNA(AAU) + 11 tRNA(ACA) + 11 tRNA(ACC) + 12 tRNA(ACU) + 7 tRNA(AGA) + 3 tRNA(AGC) + 4 tRNA(AUA) + 20 tRNA(AUC) + 4 tRNA(AUG) + tRNA(AUG1) + 14 tRNA(AUU) + 14 tRNA(CAA) + 6 tRNA(CAC) + 9 tRNA(CAG) + 6 tRNA(CAU) + 4 tRNA(CCA) + 10 tRNA(CCC) + 9 tRNA(CCU) + 9 tRNA(CUA) + 3 tRNA(CUC) + 9 tRNA(CUG) + 5 tRNA(CUU) + 21 tRNA(GAA) + 8 tRNA(GAC) + 11 tRNA(GAG) + 20 tRNA(GAU) + 9 tRNA(GCA) + 18 tRNA(GCC) + 3 tRNA(GCG) + 15 tRNA(GCU) + 6 tRNA(GGC) + 7 tRNA(GGG) + 24 tRNA(GGU) + 11 tRNA(GUA) + 7 tRNA(GUC) + 8 tRNA(GUG) + 16 tRNA(GUU) + 12 tRNA(UAC) + 5 tRNA(UAU) + 6 tRNA(UCA) + 12 tRNA(UCC) + 8 tRNA(UCG) + 8 tRNA(UCU) + 7 tRNA(UGG) + 11 tRNA(UUA) + 7 tRNA(UUC) + 27 tRNA(UUG) + 17 tRNA(UUU) + 6 tRNA(ACG) + 4 tRNA(AGG) + tRNA(AGU) + 3 tRNA(CCG) + tRNA(CGC) + 5 tRNA(GGA) + tRNA(UGU) + YGR087C_peptide  (cytoplasm)
   Genes: Ribosome

10071. YGR087C folding (YGR087C_folding_cytoplasm)
   YGR087C_peptide => YGR087C_folding  (cytoplasm)

10072. YGR087C Misfolding (YGR087C_misfolding_cytoplasm)
   YGR087C_folding => YGR087C_misfolding  (cytoplasm)

10073. YGR087C refolding (YGR087C_refolding_cytoplasm)
   YGR087C_misfolding => YGR087C_folding  (cytoplasm)

10074. YGR087C complex formation from its foldings (YGR087C_complex_formation_cytoplasm)
   4 YGR087C_folding => YGR087C_complex  (cytoplasm)

10075. YGR087C complex degradation_cytoplasm (YGR087C_complex_degradation_cytoplasm)
   YGR087C_complex => 4 YGR087C_subunit  (cytoplasm)

10076. degradation of YGR087C Peptide (YGR087C_subunit_degradation)
   731 H2O + 731 ATP + YGR087C_subunit => 731 H+ + 731 phosphate + 32 L-glutamate + 5 L-methionine + 45 L-alanine + 23 L-glutamine + 731 ADP + 28 L-aspartate + 42 L-glycine + 12 L-arginine + 28 L-asparagine + 38 L-serine + L-cysteine + 12 L-histidine + 38 L-isoleucine + 26 L-proline + 40 L-threonine + 7 L-tryptophan + 17 L-tyrosine + 64 L-leucine + 39 L-lysine + 24 L-phenylalanine + 42 L-valine  (cytoplasm)
   Genes: Proteasome

10077. YGR087C Misfolding degradation (YGR087C_degradation_misfolding_cytoplasm)
   YGR087C_misfolding => YGR087C_subunit  (cytoplasm)

10078. biosynthesis of YGR088W Peptide (YGR088W_translation)
   2250 H2O + 1124 ATP + 1126 GTP + 8 Ala-tRNA(GCA) + 8 Ala-tRNA(GCC) + Ala-tRNA(GCG) + 9 Ala-tRNA(GCU) + 18 Arg-tRNA(AGA) + 3 Arg-tRNA(CGU) + 17 Asn-tRNA(AAC) + 17 Asn-tRNA(AAU) + 19 Asp-tRNA(GAC) + 15 Asp-tRNA(GAU) + 23 Gln-tRNA(CAA) + 10 Gln-tRNA(CAG) + 29 Glu-tRNA(GAA) + 6 Glu-tRNA(GAG) + 4 Gly-tRNA(GGC) + 2 Gly-tRNA(GGG) + 24 Gly-tRNA(GGU) + 5 His-tRNA(CAC) + 11 His-tRNA(CAU) + 4 Ile-tRNA(AUA) + 7 Ile-tRNA(AUC) + 12 Ile-tRNA(AUU) + 9 Leu-tRNA(CUA) + Leu-tRNA(CUC) + 8 Leu-tRNA(CUG) + 4 Leu-tRNA(CUU) + 3 Leu-tRNA(UUA) + 12 Leu-tRNA(UUG) + 22 Lys-tRNA(AAA) + 16 Lys-tRNA(AAG) + Met1-tRNA(AUG1) + 5 Met2-tRNA(AUG) + 22 Phe-tRNA(UUC) + 12 Phe-tRNA(UUU) + 18 Pro-tRNA(CCA) + 4 Pro-tRNA(CCC) + 11 Pro-tRNA(CCU) + 3 Ser-tRNA(UCA) + 9 Ser-tRNA(UCC) + 4 Ser-tRNA(UCG) + 10 Ser-tRNA(UCU) + 8 Thr-tRNA(ACA) + 6 Thr-tRNA(ACC) + 14 Thr-tRNA(ACU) + 7 Trp-tRNA(UGG) + 18 Tyr-tRNA(UAC) + 14 Tyr-tRNA(UAU) + 6 Val-tRNA(GUA) + 8 Val-tRNA(GUC) + 6 Val-tRNA(GUG) + 18 Val-tRNA(GUU) + 2 Arg-tRNA(AGG) + 2 Cys-tRNA(UGC) + 7 Cys-tRNA(UGU) + 4 Gly-tRNA(GGA) + 3 Pro-tRNA(CCG) + 9 Ser-tRNA(AGU) + 4 Thr-tRNA(ACG) => 2250 H+ + 2250 phosphate + 1124 ADP + 1126 GDP + 22 tRNA(AAA) + 17 tRNA(AAC) + 16 tRNA(AAG) + 17 tRNA(AAU) + 8 tRNA(ACA) + 6 tRNA(ACC) + 14 tRNA(ACU) + 18 tRNA(AGA) + 4 tRNA(AUA) + 7 tRNA(AUC) + 5 tRNA(AUG) + tRNA(AUG1) + 12 tRNA(AUU) + 23 tRNA(CAA) + 5 tRNA(CAC) + 10 tRNA(CAG) + 11 tRNA(CAU) + 18 tRNA(CCA) + 4 tRNA(CCC) + 11 tRNA(CCU) + 3 tRNA(CGU) + 9 tRNA(CUA) + tRNA(CUC) + 8 tRNA(CUG) + 4 tRNA(CUU) + 29 tRNA(GAA) + 19 tRNA(GAC) + 6 tRNA(GAG) + 15 tRNA(GAU) + 8 tRNA(GCA) + 8 tRNA(GCC) + tRNA(GCG) + 9 tRNA(GCU) + 4 tRNA(GGC) + 2 tRNA(GGG) + 24 tRNA(GGU) + 6 tRNA(GUA) + 8 tRNA(GUC) + 6 tRNA(GUG) + 18 tRNA(GUU) + 18 tRNA(UAC) + 14 tRNA(UAU) + 3 tRNA(UCA) + 9 tRNA(UCC) + 4 tRNA(UCG) + 10 tRNA(UCU) + 7 tRNA(UGG) + 3 tRNA(UUA) + 22 tRNA(UUC) + 12 tRNA(UUG) + 12 tRNA(UUU) + 4 tRNA(ACG) + 2 tRNA(AGG) + 9 tRNA(AGU) + 3 tRNA(CCG) + 4 tRNA(GGA) + 2 tRNA(UGC) + 7 tRNA(UGU) + YGR088W_peptide  (cytoplasm)
   Genes: Ribosome

10079. YGR088W folding (YGR088W_folding_cytoplasm)
   YGR088W_peptide => YGR088W_folding  (cytoplasm)

10080. YGR088W Misfolding (YGR088W_misfolding_cytoplasm)
   YGR088W_folding => YGR088W_misfolding  (cytoplasm)

10081. YGR088W refolding (YGR088W_refolding_cytoplasm)
   YGR088W_misfolding => YGR088W_folding  (cytoplasm)

10082. YGR088W complex formation from its foldings (YGR088W_complex_formation_cytoplasm)
   4 YGR088W_folding => YGR088W_complex  (cytoplasm)

10083. YGR088W complex degradation_cytoplasm (YGR088W_complex_degradation_cytoplasm)
   YGR088W_complex => 4 YGR088W_subunit  (cytoplasm)

10084. degradation of YGR088W Peptide (YGR088W_subunit_degradation)
   730 H2O + 730 ATP + YGR088W_subunit => 730 H+ + 730 phosphate + 35 L-glutamate + 6 L-methionine + 26 L-alanine + 33 L-glutamine + 730 ADP + 34 L-aspartate + 34 L-glycine + 23 L-arginine + 34 L-asparagine + 35 L-serine + 9 L-cysteine + 16 L-histidine + 23 L-isoleucine + 36 L-proline + 32 L-threonine + 7 L-tryptophan + 32 L-tyrosine + 37 L-leucine + 38 L-lysine + 34 L-phenylalanine + 38 L-valine  (cytoplasm)
   Genes: Proteasome

10085. YGR088W Misfolding degradation (YGR088W_degradation_misfolding_cytoplasm)
   YGR088W_misfolding => YGR088W_subunit  (cytoplasm)

10086. biosynthesis of YGR094W Peptide (YGR094W_translation)
   4418 H2O + 2208 ATP + 2210 GTP + 7 Ala-tRNA(GCA) + 16 Ala-tRNA(GCC) + 2 Ala-tRNA(GCG) + 46 Ala-tRNA(GCU) + 20 Arg-tRNA(AGA) + 13 Arg-tRNA(CGU) + 26 Asn-tRNA(AAC) + 23 Asn-tRNA(AAU) + 24 Asp-tRNA(GAC) + 45 Asp-tRNA(GAU) + 29 Gln-tRNA(CAA) + 4 Gln-tRNA(CAG) + 73 Glu-tRNA(GAA) + 19 Glu-tRNA(GAG) + 7 Gly-tRNA(GGC) + Gly-tRNA(GGG) + 49 Gly-tRNA(GGU) + 7 His-tRNA(CAC) + 17 His-tRNA(CAU) + Ile-tRNA(AUA) + 27 Ile-tRNA(AUC) + 46 Ile-tRNA(AUU) + 6 Leu-tRNA(CUA) + 2 Leu-tRNA(CUC) + 8 Leu-tRNA(CUG) + 8 Leu-tRNA(CUU) + 30 Leu-tRNA(UUA) + 42 Leu-tRNA(UUG) + 50 Lys-tRNA(AAA) + 63 Lys-tRNA(AAG) + Met1-tRNA(AUG1) + 15 Met2-tRNA(AUG) + 24 Phe-tRNA(UUC) + 19 Phe-tRNA(UUU) + 31 Pro-tRNA(CCA) + 2 Pro-tRNA(CCC) + 17 Pro-tRNA(CCU) + 7 Ser-tRNA(AGC) + 6 Ser-tRNA(UCA) + 16 Ser-tRNA(UCC) + 5 Ser-tRNA(UCG) + 27 Ser-tRNA(UCU) + 8 Thr-tRNA(ACA) + 17 Thr-tRNA(ACC) + 35 Thr-tRNA(ACU) + 25 Trp-tRNA(UGG) + 19 Tyr-tRNA(UAC) + 16 Tyr-tRNA(UAU) + 6 Val-tRNA(GUA) + 17 Val-tRNA(GUC) + Val-tRNA(GUG) + 45 Val-tRNA(GUU) + 6 Arg-tRNA(AGG) + Arg-tRNA(CGC) + Arg-tRNA(CGG) + 3 Cys-tRNA(UGC) + 10 Cys-tRNA(UGU) + 2 Gly-tRNA(GGA) + 2 Pro-tRNA(CCG) + 6 Ser-tRNA(AGU) + 2 Thr-tRNA(ACG) + Arg-tRNA(CGA) => 4418 H+ + 4418 phosphate + 2208 ADP + 2210 GDP + 50 tRNA(AAA) + 26 tRNA(AAC) + 63 tRNA(AAG) + 23 tRNA(AAU) + 8 tRNA(ACA) + 17 tRNA(ACC) + 35 tRNA(ACU) + 20 tRNA(AGA) + 7 tRNA(AGC) + tRNA(AUA) + 27 tRNA(AUC) + 15 tRNA(AUG) + tRNA(AUG1) + 46 tRNA(AUU) + 29 tRNA(CAA) + 7 tRNA(CAC) + 4 tRNA(CAG) + 17 tRNA(CAU) + 31 tRNA(CCA) + 2 tRNA(CCC) + 17 tRNA(CCU) + 13 tRNA(CGU) + 6 tRNA(CUA) + 2 tRNA(CUC) + 8 tRNA(CUG) + 8 tRNA(CUU) + 73 tRNA(GAA) + 24 tRNA(GAC) + 19 tRNA(GAG) + 45 tRNA(GAU) + 7 tRNA(GCA) + 16 tRNA(GCC) + 2 tRNA(GCG) + 46 tRNA(GCU) + 7 tRNA(GGC) + tRNA(GGG) + 49 tRNA(GGU) + 6 tRNA(GUA) + 17 tRNA(GUC) + tRNA(GUG) + 45 tRNA(GUU) + 19 tRNA(UAC) + 16 tRNA(UAU) + 6 tRNA(UCA) + 16 tRNA(UCC) + 5 tRNA(UCG) + 27 tRNA(UCU) + 25 tRNA(UGG) + 30 tRNA(UUA) + 24 tRNA(UUC) + 42 tRNA(UUG) + 19 tRNA(UUU) + 2 tRNA(ACG) + 6 tRNA(AGG) + 6 tRNA(AGU) + 2 tRNA(CCG) + tRNA(CGC) + tRNA(CGG) + 2 tRNA(GGA) + 3 tRNA(UGC) + 10 tRNA(UGU) + tRNA(CGA) + YGR094W_peptide  (cytoplasm)
   Genes: Ribosome

10087. YGR094W folding (YGR094W_folding_cytoplasm)
   YGR094W_peptide => YGR094W_folding  (cytoplasm)

10088. YGR094W Misfolding (YGR094W_misfolding_cytoplasm)
   YGR094W_folding => YGR094W_misfolding  (cytoplasm)

10089. YGR094W refolding (YGR094W_refolding_cytoplasm)
   YGR094W_misfolding => YGR094W_folding  (cytoplasm)

10090. YGR094W complex formation from its foldings (YGR094W_complex_formation_cytoplasm)
   YGR094W_folding => YGR094W_complex  (cytoplasm)

10091. YGR094W complex degradation_cytoplasm (YGR094W_complex_degradation_cytoplasm)
   YGR094W_complex => YGR094W_subunit  (cytoplasm)

10092. degradation of YGR094W Peptide (YGR094W_subunit_degradation)
   1435 H2O + 1435 ATP + YGR094W_subunit => 1435 H+ + 1435 phosphate + 92 L-glutamate + 16 L-methionine + 71 L-alanine + 33 L-glutamine + 1435 ADP + 69 L-aspartate + 59 L-glycine + 42 L-arginine + 49 L-asparagine + 67 L-serine + 13 L-cysteine + 24 L-histidine + 74 L-isoleucine + 52 L-proline + 62 L-threonine + 25 L-tryptophan + 35 L-tyrosine + 96 L-leucine + 113 L-lysine + 43 L-phenylalanine + 69 L-valine  (cytoplasm)
   Genes: Proteasome

10093. YGR094W Misfolding degradation (YGR094W_degradation_misfolding_cytoplasm)
   YGR094W_misfolding => YGR094W_subunit  (cytoplasm)

10094. biosynthesis of YGR096W Peptide (YGR096W_translation)
   1356 H2O + 726 ATP + 630 GTP + 3 Ala-tRNA(GCA) + 9 Ala-tRNA(GCC) + 5 Ala-tRNA(GCG) + 6 Ala-tRNA(GCU) + 7 Arg-tRNA(AGA) + 4 Arg-tRNA(CGU) + 5 Asn-tRNA(AAC) + 5 Asn-tRNA(AAU) + 2 Asp-tRNA(GAC) + 3 Asp-tRNA(GAU) + 3 Gln-tRNA(CAA) + 5 Gln-tRNA(CAG) + 11 Glu-tRNA(GAA) + 4 Glu-tRNA(GAG) + 7 Gly-tRNA(GGC) + 5 Gly-tRNA(GGG) + 8 Gly-tRNA(GGU) + 2 His-tRNA(CAC) + 5 His-tRNA(CAU) + 8 Ile-tRNA(AUA) + 11 Ile-tRNA(AUC) + 6 Ile-tRNA(AUU) + 4 Leu-tRNA(CUA) + 2 Leu-tRNA(CUC) + 6 Leu-tRNA(CUG) + 5 Leu-tRNA(CUU) + 6 Leu-tRNA(UUA) + 7 Leu-tRNA(UUG) + 9 Lys-tRNA(AAA) + 9 Lys-tRNA(AAG) + Met1-tRNA(AUG1) + 10 Met2-tRNA(AUG) + 10 Phe-tRNA(UUC) + 7 Phe-tRNA(UUU) + Pro-tRNA(CCA) + 6 Pro-tRNA(CCC) + Pro-tRNA(CCU) + 4 Ser-tRNA(AGC) + 4 Ser-tRNA(UCA) + 8 Ser-tRNA(UCC) + 4 Ser-tRNA(UCG) + 4 Ser-tRNA(UCU) + 4 Thr-tRNA(ACA) + 10 Thr-tRNA(ACC) + 8 Thr-tRNA(ACU) + 5 Trp-tRNA(UGG) + 9 Tyr-tRNA(UAC) + 5 Tyr-tRNA(UAU) + 2 Val-tRNA(GUA) + 3 Val-tRNA(GUC) + 6 Val-tRNA(GUG) + 5 Val-tRNA(GUU) + 2 Arg-tRNA(AGG) + Arg-tRNA(CGC) + 3 Arg-tRNA(CGG) + Cys-tRNA(UGU) + 6 Gly-tRNA(GGA) + Pro-tRNA(CCG) + 6 Ser-tRNA(AGU) + 3 Thr-tRNA(ACG) + 2 Arg-tRNA(CGA) => 1356 H+ + 1356 phosphate + 726 ADP + 630 GDP + 9 tRNA(AAA) + 5 tRNA(AAC) + 9 tRNA(AAG) + 5 tRNA(AAU) + 4 tRNA(ACA) + 10 tRNA(ACC) + 8 tRNA(ACU) + 7 tRNA(AGA) + 4 tRNA(AGC) + 8 tRNA(AUA) + 11 tRNA(AUC) + 10 tRNA(AUG) + tRNA(AUG1) + 6 tRNA(AUU) + 3 tRNA(CAA) + 2 tRNA(CAC) + 5 tRNA(CAG) + 5 tRNA(CAU) + tRNA(CCA) + 6 tRNA(CCC) + tRNA(CCU) + 4 tRNA(CGU) + 4 tRNA(CUA) + 2 tRNA(CUC) + 6 tRNA(CUG) + 5 tRNA(CUU) + 11 tRNA(GAA) + 2 tRNA(GAC) + 4 tRNA(GAG) + 3 tRNA(GAU) + 3 tRNA(GCA) + 9 tRNA(GCC) + 5 tRNA(GCG) + 6 tRNA(GCU) + 7 tRNA(GGC) + 5 tRNA(GGG) + 8 tRNA(GGU) + 2 tRNA(GUA) + 3 tRNA(GUC) + 6 tRNA(GUG) + 5 tRNA(GUU) + 9 tRNA(UAC) + 5 tRNA(UAU) + 4 tRNA(UCA) + 8 tRNA(UCC) + 4 tRNA(UCG) + 4 tRNA(UCU) + 5 tRNA(UGG) + 6 tRNA(UUA) + 10 tRNA(UUC) + 7 tRNA(UUG) + 7 tRNA(UUU) + 3 tRNA(ACG) + 2 tRNA(AGG) + 6 tRNA(AGU) + tRNA(CCG) + tRNA(CGC) + 3 tRNA(CGG) + 6 tRNA(GGA) + tRNA(UGU) + 2 tRNA(CGA) + YGR096W_peptide  (cytoplasm)
   Genes: Ribosome

10095. biosynthesis of YGR110W Peptide (YGR110W_translation)
   1848 H2O + 956 ATP + 892 GTP + 8 Ala-tRNA(GCA) + 4 Ala-tRNA(GCC) + 6 Ala-tRNA(GCU) + 20 Arg-tRNA(AGA) + Arg-tRNA(CGU) + 8 Asn-tRNA(AAC) + 16 Asn-tRNA(AAU) + 6 Asp-tRNA(GAC) + 19 Asp-tRNA(GAU) + 5 Gln-tRNA(CAA) + 7 Gln-tRNA(CAG) + 12 Glu-tRNA(GAA) + 12 Glu-tRNA(GAG) + 5 Gly-tRNA(GGC) + 5 Gly-tRNA(GGG) + 10 Gly-tRNA(GGU) + 5 His-tRNA(CAC) + 7 His-tRNA(CAU) + 9 Ile-tRNA(AUA) + 8 Ile-tRNA(AUC) + 11 Ile-tRNA(AUU) + 4 Leu-tRNA(CUA) + 4 Leu-tRNA(CUG) + 11 Leu-tRNA(CUU) + 11 Leu-tRNA(UUA) + 16 Leu-tRNA(UUG) + 21 Lys-tRNA(AAA) + 14 Lys-tRNA(AAG) + Met1-tRNA(AUG1) + 4 Met2-tRNA(AUG) + 12 Phe-tRNA(UUC) + 17 Phe-tRNA(UUU) + 10 Pro-tRNA(CCA) + 2 Pro-tRNA(CCC) + 13 Pro-tRNA(CCU) + 3 Ser-tRNA(AGC) + 13 Ser-tRNA(UCA) + 4 Ser-tRNA(UCC) + 4 Ser-tRNA(UCG) + 8 Ser-tRNA(UCU) + 6 Thr-tRNA(ACA) + Thr-tRNA(ACC) + 7 Thr-tRNA(ACU) + 11 Trp-tRNA(UGG) + 6 Tyr-tRNA(UAC) + 12 Tyr-tRNA(UAU) + 2 Val-tRNA(GUA) + 3 Val-tRNA(GUC) + 3 Val-tRNA(GUG) + 9 Val-tRNA(GUU) + Arg-tRNA(AGG) + 4 Arg-tRNA(CGC) + 3 Arg-tRNA(CGG) + 2 Cys-tRNA(UGC) + 3 Cys-tRNA(UGU) + 3 Gly-tRNA(GGA) + 4 Pro-tRNA(CCG) + 4 Ser-tRNA(AGU) + 2 Thr-tRNA(ACG) + 3 Arg-tRNA(CGA) => 1848 H+ + 1848 phosphate + 956 ADP + 892 GDP + 21 tRNA(AAA) + 8 tRNA(AAC) + 14 tRNA(AAG) + 16 tRNA(AAU) + 6 tRNA(ACA) + tRNA(ACC) + 7 tRNA(ACU) + 20 tRNA(AGA) + 3 tRNA(AGC) + 9 tRNA(AUA) + 8 tRNA(AUC) + 4 tRNA(AUG) + tRNA(AUG1) + 11 tRNA(AUU) + 5 tRNA(CAA) + 5 tRNA(CAC) + 7 tRNA(CAG) + 7 tRNA(CAU) + 10 tRNA(CCA) + 2 tRNA(CCC) + 13 tRNA(CCU) + tRNA(CGU) + 4 tRNA(CUA) + 4 tRNA(CUG) + 11 tRNA(CUU) + 12 tRNA(GAA) + 6 tRNA(GAC) + 12 tRNA(GAG) + 19 tRNA(GAU) + 8 tRNA(GCA) + 4 tRNA(GCC) + 6 tRNA(GCU) + 5 tRNA(GGC) + 5 tRNA(GGG) + 10 tRNA(GGU) + 2 tRNA(GUA) + 3 tRNA(GUC) + 3 tRNA(GUG) + 9 tRNA(GUU) + 6 tRNA(UAC) + 12 tRNA(UAU) + 13 tRNA(UCA) + 4 tRNA(UCC) + 4 tRNA(UCG) + 8 tRNA(UCU) + 11 tRNA(UGG) + 11 tRNA(UUA) + 12 tRNA(UUC) + 16 tRNA(UUG) + 17 tRNA(UUU) + 2 tRNA(ACG) + tRNA(AGG) + 4 tRNA(AGU) + 4 tRNA(CCG) + 4 tRNA(CGC) + 3 tRNA(CGG) + 3 tRNA(GGA) + 2 tRNA(UGC) + 3 tRNA(UGU) + 3 tRNA(CGA) + YGR110W_peptide  (cytoplasm)
   Genes: Ribosome

10096. biosynthesis of YGR121C Peptide (YGR121C_translation)
   2417 H2O + 1431 ATP + 986 GTP + 14 Ala-tRNA(GCA) + 12 Ala-tRNA(GCC) + 6 Ala-tRNA(GCG) + 13 Ala-tRNA(GCU) + 8 Arg-tRNA(AGA) + Arg-tRNA(CGU) + 6 Asn-tRNA(AAC) + 15 Asn-tRNA(AAU) + 4 Asp-tRNA(GAC) + 16 Asp-tRNA(GAU) + 9 Gln-tRNA(CAA) + Gln-tRNA(CAG) + 14 Glu-tRNA(GAA) + 9 Glu-tRNA(GAG) + 18 Gly-tRNA(GGC) + 9 Gly-tRNA(GGG) + 14 Gly-tRNA(GGU) + 5 His-tRNA(CAC) + 3 His-tRNA(CAU) + 10 Ile-tRNA(AUA) + 6 Ile-tRNA(AUC) + 18 Ile-tRNA(AUU) + 14 Leu-tRNA(CUA) + 5 Leu-tRNA(CUC) + 8 Leu-tRNA(CUG) + 4 Leu-tRNA(CUU) + 7 Leu-tRNA(UUA) + 9 Leu-tRNA(UUG) + 7 Lys-tRNA(AAA) + 8 Lys-tRNA(AAG) + Met1-tRNA(AUG1) + 14 Met2-tRNA(AUG) + 9 Phe-tRNA(UUC) + 16 Phe-tRNA(UUU) + 5 Pro-tRNA(CCA) + 3 Pro-tRNA(CCC) + 4 Pro-tRNA(CCU) + 4 Ser-tRNA(AGC) + 9 Ser-tRNA(UCA) + 10 Ser-tRNA(UCC) + 5 Ser-tRNA(UCG) + 6 Ser-tRNA(UCU) + 5 Thr-tRNA(ACA) + 4 Thr-tRNA(ACC) + 12 Thr-tRNA(ACU) + 16 Trp-tRNA(UGG) + 17 Tyr-tRNA(UAC) + 8 Tyr-tRNA(UAU) + 9 Val-tRNA(GUA) + 5 Val-tRNA(GUC) + 11 Val-tRNA(GUG) + 8 Val-tRNA(GUU) + 6 Arg-tRNA(AGG) + Arg-tRNA(CGC) + Arg-tRNA(CGG) + 3 Cys-tRNA(UGC) + 5 Cys-tRNA(UGU) + 9 Gly-tRNA(GGA) + 2 Pro-tRNA(CCG) + 5 Ser-tRNA(AGU) + 5 Thr-tRNA(ACG) + Arg-tRNA(CGA) => 2417 H+ + 2417 phosphate + 1431 ADP + 986 GDP + 7 tRNA(AAA) + 6 tRNA(AAC) + 8 tRNA(AAG) + 15 tRNA(AAU) + 5 tRNA(ACA) + 4 tRNA(ACC) + 12 tRNA(ACU) + 8 tRNA(AGA) + 4 tRNA(AGC) + 10 tRNA(AUA) + 6 tRNA(AUC) + 14 tRNA(AUG) + tRNA(AUG1) + 18 tRNA(AUU) + 9 tRNA(CAA) + 5 tRNA(CAC) + tRNA(CAG) + 3 tRNA(CAU) + 5 tRNA(CCA) + 3 tRNA(CCC) + 4 tRNA(CCU) + tRNA(CGU) + 14 tRNA(CUA) + 5 tRNA(CUC) + 8 tRNA(CUG) + 4 tRNA(CUU) + 14 tRNA(GAA) + 4 tRNA(GAC) + 9 tRNA(GAG) + 16 tRNA(GAU) + 14 tRNA(GCA) + 12 tRNA(GCC) + 6 tRNA(GCG) + 13 tRNA(GCU) + 18 tRNA(GGC) + 9 tRNA(GGG) + 14 tRNA(GGU) + 9 tRNA(GUA) + 5 tRNA(GUC) + 11 tRNA(GUG) + 8 tRNA(GUU) + 17 tRNA(UAC) + 8 tRNA(UAU) + 9 tRNA(UCA) + 10 tRNA(UCC) + 5 tRNA(UCG) + 6 tRNA(UCU) + 16 tRNA(UGG) + 7 tRNA(UUA) + 9 tRNA(UUC) + 9 tRNA(UUG) + 16 tRNA(UUU) + 5 tRNA(ACG) + 6 tRNA(AGG) + 5 tRNA(AGU) + 2 tRNA(CCG) + tRNA(CGC) + tRNA(CGG) + 9 tRNA(GGA) + 3 tRNA(UGC) + 5 tRNA(UGU) + tRNA(CGA) + YGR121C_peptide  (cytoplasm)
   Genes: Ribosome

10097. YGR121C folding (YGR121C_folding_cytoplasm)
   YGR121C_peptide => YGR121C_folding  (cytoplasm)

10098. YGR121C Misfolding (YGR121C_misfolding_cytoplasm)
   YGR121C_folding => YGR121C_misfolding  (cytoplasm)

10099. YGR121C refolding (YGR121C_refolding_cytoplasm)
   YGR121C_misfolding => YGR121C_folding  (cytoplasm)

10100. YGR121C complex formation from its foldings (YGR121C_complex_formation_cytoplasm)
   YGR121C_folding => YGR121C_complex  (cytoplasm)

10101. YGR121C complex degradation_cytoplasm (YGR121C_complex_degradation_cytoplasm)
   YGR121C_complex => YGR121C_subunit  (cytoplasm)

10102. degradation of YGR121C Peptide (YGR121C_subunit_degradation)
   639 H2O + 639 ATP + YGR121C_subunit => 639 H+ + 639 phosphate + 23 L-glutamate + 15 L-methionine + 45 L-alanine + 10 L-glutamine + 639 ADP + 20 L-aspartate + 50 L-glycine + 18 L-arginine + 21 L-asparagine + 39 L-serine + 8 L-cysteine + 8 L-histidine + 34 L-isoleucine + 14 L-proline + 26 L-threonine + 16 L-tryptophan + 25 L-tyrosine + 47 L-leucine + 15 L-lysine + 25 L-phenylalanine + 33 L-valine  (cytoplasm)
   Genes: Proteasome

10103. YGR121C Misfolding degradation (YGR121C_degradation_misfolding_cytoplasm)
   YGR121C_misfolding => YGR121C_subunit  (cytoplasm)

10104. biosynthesis of YGR124W Peptide (YGR124W_translation)
   2327 H2O + 1181 ATP + 1146 GTP + 11 Ala-tRNA(GCA) + 13 Ala-tRNA(GCC) + 4 Ala-tRNA(GCG) + 25 Ala-tRNA(GCU) + 13 Arg-tRNA(AGA) + 10 Arg-tRNA(CGU) + 6 Asn-tRNA(AAC) + 9 Asn-tRNA(AAU) + 26 Asp-tRNA(GAC) + 23 Asp-tRNA(GAU) + 13 Gln-tRNA(CAA) + 3 Gln-tRNA(CAG) + 31 Glu-tRNA(GAA) + 5 Glu-tRNA(GAG) + 9 Gly-tRNA(GGC) + 2 Gly-tRNA(GGG) + 21 Gly-tRNA(GGU) + 11 His-tRNA(CAC) + 9 His-tRNA(CAU) + 3 Ile-tRNA(AUA) + 18 Ile-tRNA(AUC) + 17 Ile-tRNA(AUU) + 14 Leu-tRNA(CUA) + 4 Leu-tRNA(CUG) + 4 Leu-tRNA(CUU) + 11 Leu-tRNA(UUA) + 12 Leu-tRNA(UUG) + 15 Lys-tRNA(AAA) + 23 Lys-tRNA(AAG) + Met1-tRNA(AUG1) + 13 Met2-tRNA(AUG) + 12 Phe-tRNA(UUC) + 13 Phe-tRNA(UUU) + 18 Pro-tRNA(CCA) + 2 Pro-tRNA(CCC) + 8 Pro-tRNA(CCU) + 4 Ser-tRNA(UCA) + 9 Ser-tRNA(UCC) + 3 Ser-tRNA(UCG) + 16 Ser-tRNA(UCU) + 4 Thr-tRNA(ACA) + 8 Thr-tRNA(ACC) + 12 Thr-tRNA(ACU) + 11 Trp-tRNA(UGG) + 15 Tyr-tRNA(UAC) + 7 Tyr-tRNA(UAU) + 8 Val-tRNA(GUC) + 2 Val-tRNA(GUG) + 17 Val-tRNA(GUU) + 5 Arg-tRNA(AGG) + Cys-tRNA(UGC) + 8 Cys-tRNA(UGU) + 2 Gly-tRNA(GGA) + Pro-tRNA(CCG) + 4 Ser-tRNA(AGU) + 3 Thr-tRNA(ACG) => 2327 H+ + 2327 phosphate + 1181 ADP + 1146 GDP + 15 tRNA(AAA) + 6 tRNA(AAC) + 23 tRNA(AAG) + 9 tRNA(AAU) + 4 tRNA(ACA) + 8 tRNA(ACC) + 12 tRNA(ACU) + 13 tRNA(AGA) + 3 tRNA(AUA) + 18 tRNA(AUC) + 13 tRNA(AUG) + tRNA(AUG1) + 17 tRNA(AUU) + 13 tRNA(CAA) + 11 tRNA(CAC) + 3 tRNA(CAG) + 9 tRNA(CAU) + 18 tRNA(CCA) + 2 tRNA(CCC) + 8 tRNA(CCU) + 10 tRNA(CGU) + 14 tRNA(CUA) + 4 tRNA(CUG) + 4 tRNA(CUU) + 31 tRNA(GAA) + 26 tRNA(GAC) + 5 tRNA(GAG) + 23 tRNA(GAU) + 11 tRNA(GCA) + 13 tRNA(GCC) + 4 tRNA(GCG) + 25 tRNA(GCU) + 9 tRNA(GGC) + 2 tRNA(GGG) + 21 tRNA(GGU) + 8 tRNA(GUC) + 2 tRNA(GUG) + 17 tRNA(GUU) + 15 tRNA(UAC) + 7 tRNA(UAU) + 4 tRNA(UCA) + 9 tRNA(UCC) + 3 tRNA(UCG) + 16 tRNA(UCU) + 11 tRNA(UGG) + 11 tRNA(UUA) + 12 tRNA(UUC) + 12 tRNA(UUG) + 13 tRNA(UUU) + 3 tRNA(ACG) + 5 tRNA(AGG) + 4 tRNA(AGU) + tRNA(CCG) + 2 tRNA(GGA) + tRNA(UGC) + 8 tRNA(UGU) + YGR124W_peptide  (cytoplasm)
   Genes: Ribosome

10105. YGR124W folding (YGR124W_folding_cytoplasm)
   YGR124W_peptide => YGR124W_folding  (cytoplasm)

10106. YGR124W Misfolding (YGR124W_misfolding_cytoplasm)
   YGR124W_folding => YGR124W_misfolding  (cytoplasm)

10107. YGR124W refolding (YGR124W_refolding_cytoplasm)
   YGR124W_misfolding => YGR124W_folding  (cytoplasm)

10108. YGR124W complex formation from its foldings (YGR124W_complex_formation_cytoplasm)
   YGR124W_folding => YGR124W_complex  (cytoplasm)

10109. YGR124W complex degradation_cytoplasm (YGR124W_complex_degradation_cytoplasm)
   YGR124W_complex => YGR124W_subunit  (cytoplasm)

10110. degradation of YGR124W Peptide (YGR124W_subunit_degradation)
   743 H2O + 743 ATP + YGR124W_subunit => 743 H+ + 743 phosphate + 36 L-glutamate + 14 L-methionine + 53 L-alanine + 16 L-glutamine + 743 ADP + 49 L-aspartate + 34 L-glycine + 28 L-arginine + 15 L-asparagine + 36 L-serine + 9 L-cysteine + 20 L-histidine + 38 L-isoleucine + 29 L-proline + 27 L-threonine + 11 L-tryptophan + 22 L-tyrosine + 45 L-leucine + 38 L-lysine + 25 L-phenylalanine + 27 L-valine  (cytoplasm)
   Genes: Proteasome

10111. YGR124W Misfolding degradation (YGR124W_degradation_misfolding_cytoplasm)
   YGR124W_misfolding => YGR124W_subunit  (cytoplasm)

10112. biosynthesis of YGR138C Peptide (YGR138C_translation)
   2959 H2O + 1729 ATP + 1230 GTP + 5 Ala-tRNA(GCA) + 15 Ala-tRNA(GCC) + 4 Ala-tRNA(GCG) + 33 Ala-tRNA(GCU) + 12 Arg-tRNA(AGA) + 8 Arg-tRNA(CGU) + 10 Asn-tRNA(AAC) + 12 Asn-tRNA(AAU) + 5 Asp-tRNA(GAC) + 10 Asp-tRNA(GAU) + 14 Gln-tRNA(CAA) + 4 Gln-tRNA(CAG) + 26 Glu-tRNA(GAA) + 7 Glu-tRNA(GAG) + 3 Gly-tRNA(GGC) + 4 Gly-tRNA(GGG) + 36 Gly-tRNA(GGU) + 3 His-tRNA(CAC) + 3 His-tRNA(CAU) + Ile-tRNA(AUA) + 14 Ile-tRNA(AUC) + 23 Ile-tRNA(AUU) + 9 Leu-tRNA(CUA) + 7 Leu-tRNA(CUG) + 6 Leu-tRNA(CUU) + 19 Leu-tRNA(UUA) + 19 Leu-tRNA(UUG) + 9 Lys-tRNA(AAA) + 17 Lys-tRNA(AAG) + Met1-tRNA(AUG1) + 20 Met2-tRNA(AUG) + 20 Phe-tRNA(UUC) + 13 Phe-tRNA(UUU) + 13 Pro-tRNA(CCA) + 5 Pro-tRNA(CCC) + 15 Pro-tRNA(CCU) + Ser-tRNA(AGC) + 11 Ser-tRNA(UCA) + 10 Ser-tRNA(UCC) + Ser-tRNA(UCG) + 19 Ser-tRNA(UCU) + 6 Thr-tRNA(ACA) + 11 Thr-tRNA(ACC) + 17 Thr-tRNA(ACU) + 13 Trp-tRNA(UGG) + 17 Tyr-tRNA(UAC) + 10 Tyr-tRNA(UAU) + Val-tRNA(GUA) + 11 Val-tRNA(GUC) + 6 Val-tRNA(GUG) + 29 Val-tRNA(GUU) + Arg-tRNA(AGG) + 3 Cys-tRNA(UGC) + 10 Cys-tRNA(UGU) + 2 Gly-tRNA(GGA) + 9 Ser-tRNA(AGU) + Thr-tRNA(ACG) => 2959 H+ + 2959 phosphate + 1729 ADP + 1230 GDP + 9 tRNA(AAA) + 10 tRNA(AAC) + 17 tRNA(AAG) + 12 tRNA(AAU) + 6 tRNA(ACA) + 11 tRNA(ACC) + 17 tRNA(ACU) + 12 tRNA(AGA) + tRNA(AGC) + tRNA(AUA) + 14 tRNA(AUC) + 20 tRNA(AUG) + tRNA(AUG1) + 23 tRNA(AUU) + 14 tRNA(CAA) + 3 tRNA(CAC) + 4 tRNA(CAG) + 3 tRNA(CAU) + 13 tRNA(CCA) + 5 tRNA(CCC) + 15 tRNA(CCU) + 8 tRNA(CGU) + 9 tRNA(CUA) + 7 tRNA(CUG) + 6 tRNA(CUU) + 26 tRNA(GAA) + 5 tRNA(GAC) + 7 tRNA(GAG) + 10 tRNA(GAU) + 5 tRNA(GCA) + 15 tRNA(GCC) + 4 tRNA(GCG) + 33 tRNA(GCU) + 3 tRNA(GGC) + 4 tRNA(GGG) + 36 tRNA(GGU) + tRNA(GUA) + 11 tRNA(GUC) + 6 tRNA(GUG) + 29 tRNA(GUU) + 17 tRNA(UAC) + 10 tRNA(UAU) + 11 tRNA(UCA) + 10 tRNA(UCC) + tRNA(UCG) + 19 tRNA(UCU) + 13 tRNA(UGG) + 19 tRNA(UUA) + 20 tRNA(UUC) + 19 tRNA(UUG) + 13 tRNA(UUU) + tRNA(ACG) + tRNA(AGG) + 9 tRNA(AGU) + 2 tRNA(GGA) + 3 tRNA(UGC) + 10 tRNA(UGU) + YGR138C_peptide  (cytoplasm)
   Genes: Ribosome

10113. YGR138C folding (YGR138C_folding_cytoplasm)
   YGR138C_peptide => YGR138C_folding  (cytoplasm)

10114. YGR138C Misfolding (YGR138C_misfolding_cytoplasm)
   YGR138C_folding => YGR138C_misfolding  (cytoplasm)

10115. YGR138C refolding (YGR138C_refolding_cytoplasm)
   YGR138C_misfolding => YGR138C_folding  (cytoplasm)

10116. YGR138C complex formation from its foldings (YGR138C_complex_formation_cytoplasm)
   YGR138C_folding => YGR138C_complex  (cytoplasm)

10117. YGR138C complex degradation_cytoplasm (YGR138C_complex_degradation_cytoplasm)
   YGR138C_complex => YGR138C_subunit  (cytoplasm)

10118. degradation of YGR138C Peptide (YGR138C_subunit_degradation)
   798 H2O + 798 ATP + YGR138C_subunit => 798 H+ + 798 phosphate + 33 L-glutamate + 21 L-methionine + 57 L-alanine + 18 L-glutamine + 798 ADP + 15 L-aspartate + 45 L-glycine + 21 L-arginine + 22 L-asparagine + 51 L-serine + 13 L-cysteine + 6 L-histidine + 38 L-isoleucine + 33 L-proline + 35 L-threonine + 13 L-tryptophan + 27 L-tyrosine + 60 L-leucine + 26 L-lysine + 33 L-phenylalanine + 47 L-valine  (cytoplasm)
   Genes: Proteasome

10119. YGR138C Misfolding degradation (YGR138C_degradation_misfolding_cytoplasm)
   YGR138C_misfolding => YGR138C_subunit  (cytoplasm)

10120. biosynthesis of YGR143W Peptide (YGR143W_translation)
   4196 H2O + 2652 ATP + 1544 GTP + 13 Ala-tRNA(GCA) + 4 Ala-tRNA(GCC) + 11 Ala-tRNA(GCG) + 18 Ala-tRNA(GCU) + 16 Arg-tRNA(AGA) + 3 Arg-tRNA(CGU) + 29 Asn-tRNA(AAC) + 38 Asn-tRNA(AAU) + 24 Asp-tRNA(GAC) + 30 Asp-tRNA(GAU) + 16 Gln-tRNA(CAA) + 11 Gln-tRNA(CAG) + 30 Glu-tRNA(GAA) + 9 Glu-tRNA(GAG) + 7 Gly-tRNA(GGC) + 6 Gly-tRNA(GGG) + 25 Gly-tRNA(GGU) + 3 His-tRNA(CAC) + 14 His-tRNA(CAU) + 12 Ile-tRNA(AUA) + 4 Ile-tRNA(AUC) + 19 Ile-tRNA(AUU) + 7 Leu-tRNA(CUA) + 4 Leu-tRNA(CUC) + 3 Leu-tRNA(CUG) + 7 Leu-tRNA(CUU) + 22 Leu-tRNA(UUA) + 10 Leu-tRNA(UUG) + 8 Lys-tRNA(AAA) + 14 Lys-tRNA(AAG) + Met1-tRNA(AUG1) + 14 Met2-tRNA(AUG) + 13 Phe-tRNA(UUC) + 23 Phe-tRNA(UUU) + 13 Pro-tRNA(CCA) + 4 Pro-tRNA(CCC) + 16 Pro-tRNA(CCU) + 10 Ser-tRNA(AGC) + 23 Ser-tRNA(UCA) + 17 Ser-tRNA(UCC) + 5 Ser-tRNA(UCG) + 22 Ser-tRNA(UCU) + 19 Thr-tRNA(ACA) + 6 Thr-tRNA(ACC) + 18 Thr-tRNA(ACU) + 14 Trp-tRNA(UGG) + 12 Tyr-tRNA(UAC) + 33 Tyr-tRNA(UAU) + 6 Val-tRNA(GUA) + 3 Val-tRNA(GUC) + 5 Val-tRNA(GUG) + 15 Val-tRNA(GUU) + 7 Arg-tRNA(AGG) + Arg-tRNA(CGG) + Cys-tRNA(UGC) + 5 Cys-tRNA(UGU) + 14 Gly-tRNA(GGA) + 10 Pro-tRNA(CCG) + 16 Ser-tRNA(AGU) + 5 Thr-tRNA(ACG) + 3 Arg-tRNA(CGA) => 4196 H+ + 4196 phosphate + 2652 ADP + 1544 GDP + 8 tRNA(AAA) + 29 tRNA(AAC) + 14 tRNA(AAG) + 38 tRNA(AAU) + 19 tRNA(ACA) + 6 tRNA(ACC) + 18 tRNA(ACU) + 16 tRNA(AGA) + 10 tRNA(AGC) + 12 tRNA(AUA) + 4 tRNA(AUC) + 14 tRNA(AUG) + tRNA(AUG1) + 19 tRNA(AUU) + 16 tRNA(CAA) + 3 tRNA(CAC) + 11 tRNA(CAG) + 14 tRNA(CAU) + 13 tRNA(CCA) + 4 tRNA(CCC) + 16 tRNA(CCU) + 3 tRNA(CGU) + 7 tRNA(CUA) + 4 tRNA(CUC) + 3 tRNA(CUG) + 7 tRNA(CUU) + 30 tRNA(GAA) + 24 tRNA(GAC) + 9 tRNA(GAG) + 30 tRNA(GAU) + 13 tRNA(GCA) + 4 tRNA(GCC) + 11 tRNA(GCG) + 18 tRNA(GCU) + 7 tRNA(GGC) + 6 tRNA(GGG) + 25 tRNA(GGU) + 6 tRNA(GUA) + 3 tRNA(GUC) + 5 tRNA(GUG) + 15 tRNA(GUU) + 12 tRNA(UAC) + 33 tRNA(UAU) + 23 tRNA(UCA) + 17 tRNA(UCC) + 5 tRNA(UCG) + 22 tRNA(UCU) + 14 tRNA(UGG) + 22 tRNA(UUA) + 13 tRNA(UUC) + 10 tRNA(UUG) + 23 tRNA(UUU) + 5 tRNA(ACG) + 7 tRNA(AGG) + 16 tRNA(AGU) + 10 tRNA(CCG) + tRNA(CGG) + 14 tRNA(GGA) + tRNA(UGC) + 5 tRNA(UGU) + 3 tRNA(CGA) + YGR143W_peptide  (cytoplasm)
   Genes: Ribosome

10121. biosynthesis of YGR155W Peptide (YGR155W_translation)
   2076 H2O + 1060 ATP + 1016 GTP + 2 Ala-tRNA(GCA) + 10 Ala-tRNA(GCC) + Ala-tRNA(GCG) + 20 Ala-tRNA(GCU) + 10 Arg-tRNA(AGA) + 2 Arg-tRNA(CGU) + 17 Asn-tRNA(AAC) + 14 Asn-tRNA(AAU) + 19 Asp-tRNA(GAC) + 20 Asp-tRNA(GAU) + 8 Gln-tRNA(CAA) + 4 Gln-tRNA(CAG) + 24 Glu-tRNA(GAA) + 6 Glu-tRNA(GAG) + 4 Gly-tRNA(GGC) + Gly-tRNA(GGG) + 30 Gly-tRNA(GGU) + 2 His-tRNA(CAC) + 5 His-tRNA(CAU) + 4 Ile-tRNA(AUA) + 22 Ile-tRNA(AUC) + 13 Ile-tRNA(AUU) + 9 Leu-tRNA(CUA) + Leu-tRNA(CUC) + 7 Leu-tRNA(CUG) + 3 Leu-tRNA(CUU) + 10 Leu-tRNA(UUA) + 21 Leu-tRNA(UUG) + 26 Lys-tRNA(AAA) + 25 Lys-tRNA(AAG) + Met1-tRNA(AUG1) + 5 Met2-tRNA(AUG) + 9 Phe-tRNA(UUC) + 8 Phe-tRNA(UUU) + 9 Pro-tRNA(CCA) + 9 Pro-tRNA(CCU) + 2 Ser-tRNA(AGC) + 8 Ser-tRNA(UCA) + 9 Ser-tRNA(UCC) + 2 Ser-tRNA(UCG) + 17 Ser-tRNA(UCU) + 2 Thr-tRNA(ACA) + 5 Thr-tRNA(ACC) + 20 Thr-tRNA(ACU) + 4 Trp-tRNA(UGG) + 12 Tyr-tRNA(UAC) + 4 Tyr-tRNA(UAU) + Val-tRNA(GUA) + 5 Val-tRNA(GUC) + 6 Val-tRNA(GUG) + 22 Val-tRNA(GUU) + Arg-tRNA(AGG) + 2 Arg-tRNA(CGC) + Cys-tRNA(UGU) + 2 Pro-tRNA(CCG) + Thr-tRNA(ACG) => 2076 H+ + 2076 phosphate + 1060 ADP + 1016 GDP + 26 tRNA(AAA) + 17 tRNA(AAC) + 25 tRNA(AAG) + 14 tRNA(AAU) + 2 tRNA(ACA) + 5 tRNA(ACC) + 20 tRNA(ACU) + 10 tRNA(AGA) + 2 tRNA(AGC) + 4 tRNA(AUA) + 22 tRNA(AUC) + 5 tRNA(AUG) + tRNA(AUG1) + 13 tRNA(AUU) + 8 tRNA(CAA) + 2 tRNA(CAC) + 4 tRNA(CAG) + 5 tRNA(CAU) + 9 tRNA(CCA) + 9 tRNA(CCU) + 2 tRNA(CGU) + 9 tRNA(CUA) + tRNA(CUC) + 7 tRNA(CUG) + 3 tRNA(CUU) + 24 tRNA(GAA) + 19 tRNA(GAC) + 6 tRNA(GAG) + 20 tRNA(GAU) + 2 tRNA(GCA) + 10 tRNA(GCC) + tRNA(GCG) + 20 tRNA(GCU) + 4 tRNA(GGC) + tRNA(GGG) + 30 tRNA(GGU) + tRNA(GUA) + 5 tRNA(GUC) + 6 tRNA(GUG) + 22 tRNA(GUU) + 12 tRNA(UAC) + 4 tRNA(UAU) + 8 tRNA(UCA) + 9 tRNA(UCC) + 2 tRNA(UCG) + 17 tRNA(UCU) + 4 tRNA(UGG) + 10 tRNA(UUA) + 9 tRNA(UUC) + 21 tRNA(UUG) + 8 tRNA(UUU) + tRNA(ACG) + tRNA(AGG) + 2 tRNA(CCG) + 2 tRNA(CGC) + tRNA(UGU) + YGR155W_peptide  (cytoplasm)
   Genes: Ribosome

10122. YGR155W folding (YGR155W_folding_cytoplasm)
   YGR155W_peptide => YGR155W_folding  (cytoplasm)

10123. YGR155W Misfolding (YGR155W_misfolding_cytoplasm)
   YGR155W_folding => YGR155W_misfolding  (cytoplasm)

10124. YGR155W refolding (YGR155W_refolding_cytoplasm)
   YGR155W_misfolding => YGR155W_folding  (cytoplasm)

10125. YGR155W complex formation from its foldings (YGR155W_complex_formation_cytoplasm)
   YGR155W_folding => YGR155W_complex  (cytoplasm)

10126. YGR155W complex degradation_cytoplasm (YGR155W_complex_degradation_cytoplasm)
   YGR155W_complex => YGR155W_subunit  (cytoplasm)

10127. degradation of YGR155W Peptide (YGR155W_subunit_degradation)
   659 H2O + 659 ATP + YGR155W_subunit => 659 H+ + 659 phosphate + 30 L-glutamate + 6 L-methionine + 33 L-alanine + 12 L-glutamine + 659 ADP + 39 L-aspartate + 35 L-glycine + 15 L-arginine + 31 L-asparagine + 38 L-serine + L-cysteine + 7 L-histidine + 39 L-isoleucine + 20 L-proline + 28 L-threonine + 4 L-tryptophan + 16 L-tyrosine + 51 L-leucine + 51 L-lysine + 17 L-phenylalanine + 34 L-valine  (cytoplasm)
   Genes: Proteasome

10128. YGR155W Misfolding degradation (YGR155W_degradation_misfolding_cytoplasm)
   YGR155W_misfolding => YGR155W_subunit  (cytoplasm)